One subsystem of Lactobacillus salivarius strain KLA002 (Tjmoutinho/Lactobacillus), a genome-scale metabolic model of Ligilactobacillus salivarius: 3 reactions and 1 gene.
The model file names no subsystems; reactions are grouped by the subsystem or pathway that their identifiers have in BiGG, VMH, KEGG or MetaCyc, so a group may be only a fragment of its pathway.

1. rxn07680, EC 1.1.1.211, 1.1.1.35
   NAD + 3-Hydroxy-OPC8-CoA <-> NADH + H+ + 3-Oxo-OPC8-CoA  (cytosol)
   Genes: 1624__SBML_DOTTSBML_DOT__peg_._511

2. rxn07688, EC 1.1.1.211, 1.1.1.35
   NAD + 3-Hydroxy-OPC4-CoA <-> NADH + H+ + 3-Oxo-OPC4-CoA  (cytosol)
   Genes: 1624__SBML_DOTTSBML_DOT__peg_._511

3. rxn07684, EC 1.1.1.211, 1.1.1.35
   NAD + 3-Hydroxy-OPC6-CoA <-> NADH + H+ + 3-Oxo-OPC6-CoA  (cytosol)
   Genes: 1624__SBML_DOTTSBML_DOT__peg_._511

Subsystem: alpha-Linolenic acid metabolism